Keratan sulfate biosynthesis in Homo sapiens (part 1 of 2)
Subsystem of ecModel (SysBioChalmers/EnzymeConstrained_humanModels), a genome-scale metabolic model of Homo sapiens. It holds 225 reactions and 15 genes.

1. (arm) (arm_HMR_7335)
   CMP-N-acetylneuraminate + l2fn2m2masn => pmet_HMR_7335  (Golgi apparatus)
   Genes: ST3GAL4 or ST3GAL3

2. (No1) (HMR_7335No1)
   0.00047081 prot_Q11206 [extracellular] + pmet_HMR_7335 [Golgi apparatus] => CMP [Golgi apparatus] + H+ [Golgi apparatus] + keratan sulfate I biosynthesis, precursor 1 [Golgi apparatus]
   Genes: ST3GAL4

3. (arm) (arm_HMR_7336)
   keratan sulfate I biosynthesis, precursor 1 + UDP-N-acetylglucosamine => pmet_HMR_7336  (Golgi apparatus)
   Genes: B3GNT2 or B4GAT1 or QTGAL or B3GNT4

4. (No1) (HMR_7336No1)
   0.0015694 prot_Q9NY97 [extracellular] + pmet_HMR_7336 [Golgi apparatus] => H+ [Golgi apparatus] + keratan sulfate I biosynthesis, precursor 2 [Golgi apparatus] + UDP [Golgi apparatus]
   Genes: B3GNT2

5. (arm) (arm_HMR_7337)
   keratan sulfate I biosynthesis, precursor 2 + UDP-galactose => pmet_HMR_7337  (Golgi apparatus)
   Genes: B4GALT1 or B4GALT2 or B4GALT5 or B4GALT3

6. (No1) (HMR_7337No1)
   5.4616e-08 prot_P15291 [extracellular] + pmet_HMR_7337 [Golgi apparatus] => H+ [Golgi apparatus] + keratan sulfate I biosynthesis, precursor 3 [Golgi apparatus] + UDP [Golgi apparatus]
   Genes: B4GALT1

7. (arm) (arm_HMR_7338)
   keratan sulfate I biosynthesis, precursor 3 + UDP-N-acetylglucosamine => pmet_HMR_7338  (Golgi apparatus)
   Genes: B3GNT2 or B4GAT1 or QTGAL or B3GNT4

8. (No1) (HMR_7338No1)
   0.0015694 prot_Q9NY97 [extracellular] + pmet_HMR_7338 [Golgi apparatus] => H+ [Golgi apparatus] + keratan sulfate I biosynthesis, precursor 4 [Golgi apparatus] + UDP [Golgi apparatus]
   Genes: B3GNT2

9. (No1) (HMR_7339No1)
   keratan sulfate I biosynthesis, precursor 4 [Golgi apparatus] + PAPS [Golgi apparatus] + 0.00053419 prot_Q9Y4C5 [extracellular] => H+ [Golgi apparatus] + keratan sulfate I biosynthesis, precursor 5 [Golgi apparatus] + PAP [Golgi apparatus]
   Genes: CHST2

10. (arm) (arm_HMR_7340)
   keratan sulfate I biosynthesis, precursor 5 + UDP-galactose => pmet_HMR_7340  (Golgi apparatus)
   Genes: B4GALT1 or B4GALT2 or B4GALT5 or B4GALT3

11. (No1) (HMR_7340No1)
   5.4616e-08 prot_P15291 [extracellular] + pmet_HMR_7340 [Golgi apparatus] => H+ [Golgi apparatus] + keratan sulfate I biosynthesis, precursor 6 [Golgi apparatus] + UDP [Golgi apparatus]
   Genes: B4GALT1

12. (arm) (arm_HMR_7341)
   keratan sulfate I biosynthesis, precursor 6 + UDP-N-acetylglucosamine => pmet_HMR_7341  (Golgi apparatus)
   Genes: B3GNT2 or B4GAT1 or QTGAL or B3GNT4

13. (No1) (HMR_7341No1)
   0.0015694 prot_Q9NY97 [extracellular] + pmet_HMR_7341 [Golgi apparatus] => H+ [Golgi apparatus] + keratan sulfate I biosynthesis, precursor 7 [Golgi apparatus] + UDP [Golgi apparatus]
   Genes: B3GNT2

14. (No1) (HMR_7342No1)
   keratan sulfate I biosynthesis, precursor 7 [Golgi apparatus] + PAPS [Golgi apparatus] + 0.00053419 prot_Q9Y4C5 [extracellular] => H+ [Golgi apparatus] + keratan sulfate I biosynthesis, precursor 8 [Golgi apparatus] + PAP [Golgi apparatus]
   Genes: CHST2

15. (arm) (arm_HMR_7343)
   keratan sulfate I biosynthesis, precursor 8 + UDP-galactose => pmet_HMR_7343  (Golgi apparatus)
   Genes: B4GALT1 or B4GALT2 or B4GALT5 or B4GALT3

16. (No1) (HMR_7343No1)
   5.4616e-08 prot_P15291 [extracellular] + pmet_HMR_7343 [Golgi apparatus] => H+ [Golgi apparatus] + keratan sulfate I biosynthesis, precursor 9 [Golgi apparatus] + UDP [Golgi apparatus]
   Genes: B4GALT1

17. (arm) (arm_HMR_7344)
   keratan sulfate I biosynthesis, precursor 9 + UDP-N-acetylglucosamine => pmet_HMR_7344  (Golgi apparatus)
   Genes: B3GNT2 or B4GAT1 or QTGAL or B3GNT4

18. (No1) (HMR_7344No1)
   0.0015694 prot_Q9NY97 [extracellular] + pmet_HMR_7344 [Golgi apparatus] => H+ [Golgi apparatus] + keratan sulfate I biosynthesis, precursor 10 [Golgi apparatus] + UDP [Golgi apparatus]
   Genes: B3GNT2

19. (No1) (HMR_7345No1)
   keratan sulfate I biosynthesis, precursor 10 [Golgi apparatus] + PAPS [Golgi apparatus] + 0.00053419 prot_Q9Y4C5 [extracellular] => H+ [Golgi apparatus] + keratan sulfate I biosynthesis, precursor 11 [Golgi apparatus] + PAP [Golgi apparatus]
   Genes: CHST2

20. (arm) (arm_HMR_7346)
   keratan sulfate I biosynthesis, precursor 11 + UDP-galactose => pmet_HMR_7346  (Golgi apparatus)
   Genes: B4GALT1 or B4GALT2 or B4GALT5 or B4GALT3

21. (No1) (HMR_7346No1)
   5.4616e-08 prot_P15291 [extracellular] + pmet_HMR_7346 [Golgi apparatus] => H+ [Golgi apparatus] + keratan sulfate I biosynthesis, precursor 12 [Golgi apparatus] + UDP [Golgi apparatus]
   Genes: B4GALT1

22. (arm) (arm_HMR_7347)
   keratan sulfate I biosynthesis, precursor 12 + UDP-N-acetylglucosamine => pmet_HMR_7347  (Golgi apparatus)
   Genes: B3GNT2 or B4GAT1 or QTGAL or B3GNT4

23. (No1) (HMR_7347No1)
   0.0015694 prot_Q9NY97 [extracellular] + pmet_HMR_7347 [Golgi apparatus] => H+ [Golgi apparatus] + keratan sulfate I biosynthesis, precursor 13 [Golgi apparatus] + UDP [Golgi apparatus]
   Genes: B3GNT2

24. (No1) (HMR_7348No1)
   keratan sulfate I biosynthesis, precursor 13 [Golgi apparatus] + PAPS [Golgi apparatus] + 0.00053419 prot_Q9Y4C5 [extracellular] => H+ [Golgi apparatus] + keratan sulfate I biosynthesis, precursor 14 [Golgi apparatus] + PAP [Golgi apparatus]
   Genes: CHST2

25. (arm) (arm_HMR_7349)
   keratan sulfate I biosynthesis, precursor 14 + UDP-galactose => pmet_HMR_7349  (Golgi apparatus)
   Genes: B4GALT1 or B4GALT2 or B4GALT5 or B4GALT3

26. (No1) (HMR_7349No1)
   5.4616e-08 prot_P15291 [extracellular] + pmet_HMR_7349 [Golgi apparatus] => H+ [Golgi apparatus] + keratan sulfate I biosynthesis, precursor 15 [Golgi apparatus] + UDP [Golgi apparatus]
   Genes: B4GALT1

27. (arm) (arm_HMR_7350)
   keratan sulfate I biosynthesis, precursor 15 + UDP-N-acetylglucosamine => pmet_HMR_7350  (Golgi apparatus)
   Genes: B3GNT2 or B4GAT1 or QTGAL or B3GNT4

28. (No1) (HMR_7350No1)
   0.0015694 prot_Q9NY97 [extracellular] + pmet_HMR_7350 [Golgi apparatus] => H+ [Golgi apparatus] + keratan sulfate I biosynthesis, precursor 16 [Golgi apparatus] + UDP [Golgi apparatus]
   Genes: B3GNT2

29. (No1) (HMR_7351No1)
   keratan sulfate I biosynthesis, precursor 16 [Golgi apparatus] + PAPS [Golgi apparatus] + 0.00053419 prot_Q9Y4C5 [extracellular] => H+ [Golgi apparatus] + keratan sulfate I biosynthesis, precursor 17 [Golgi apparatus] + PAP [Golgi apparatus]
   Genes: CHST2

30. (arm) (arm_HMR_7352)
   keratan sulfate I biosynthesis, precursor 17 + UDP-galactose => pmet_HMR_7352  (Golgi apparatus)
   Genes: B4GALT1 or B4GALT2 or B4GALT5 or B4GALT3

31. (No1) (HMR_7352No1)
   5.4616e-08 prot_P15291 [extracellular] + pmet_HMR_7352 [Golgi apparatus] => H+ [Golgi apparatus] + keratan sulfate I biosynthesis, precursor 18 [Golgi apparatus] + UDP [Golgi apparatus]
   Genes: B4GALT1

32. (arm) (arm_HMR_7353)
   keratan sulfate I biosynthesis, precursor 18 + UDP-N-acetylglucosamine => pmet_HMR_7353  (Golgi apparatus)
   Genes: B3GNT2 or B4GAT1 or QTGAL or B3GNT4

33. (No1) (HMR_7353No1)
   0.0015694 prot_Q9NY97 [extracellular] + pmet_HMR_7353 [Golgi apparatus] => H+ [Golgi apparatus] + keratan sulfate I biosynthesis, precursor 19 [Golgi apparatus] + UDP [Golgi apparatus]
   Genes: B3GNT2

34. (No1) (HMR_7354No1)
   keratan sulfate I biosynthesis, precursor 19 [Golgi apparatus] + PAPS [Golgi apparatus] + 0.00053419 prot_Q9Y4C5 [extracellular] => H+ [Golgi apparatus] + keratan sulfate I biosynthesis, precursor 20 [Golgi apparatus] + PAP [Golgi apparatus]
   Genes: CHST2

35. (arm) (arm_HMR_7355)
   keratan sulfate I biosynthesis, precursor 20 + UDP-galactose => pmet_HMR_7355  (Golgi apparatus)
   Genes: B4GALT1 or B4GALT2 or B4GALT5 or B4GALT3

36. (No1) (HMR_7355No1)
   5.4616e-08 prot_P15291 [extracellular] + pmet_HMR_7355 [Golgi apparatus] => H+ [Golgi apparatus] + keratan sulfate I biosynthesis, precursor 21 [Golgi apparatus] + UDP [Golgi apparatus]
   Genes: B4GALT1

37. (arm) (arm_HMR_7356)
   keratan sulfate I biosynthesis, precursor 21 + UDP-N-acetylglucosamine => pmet_HMR_7356  (Golgi apparatus)
   Genes: B3GNT2 or B4GAT1 or QTGAL or B3GNT4

38. (No1) (HMR_7356No1)
   0.0015694 prot_Q9NY97 [extracellular] + pmet_HMR_7356 [Golgi apparatus] => H+ [Golgi apparatus] + keratan sulfate I biosynthesis, precursor 22 [Golgi apparatus] + UDP [Golgi apparatus]
   Genes: B3GNT2

39. (No1) (HMR_7357No1)
   keratan sulfate I biosynthesis, precursor 22 [Golgi apparatus] + PAPS [Golgi apparatus] + 0.00053419 prot_Q9Y4C5 [extracellular] => H+ [Golgi apparatus] + keratan sulfate I biosynthesis, precursor 23 [Golgi apparatus] + PAP [Golgi apparatus]
   Genes: CHST2

40. (arm) (arm_HMR_7358)
   keratan sulfate I biosynthesis, precursor 23 + UDP-galactose => pmet_HMR_7358  (Golgi apparatus)
   Genes: B4GALT1 or B4GALT2 or B4GALT5 or B4GALT3

41. (No1) (HMR_7358No1)
   5.4616e-08 prot_P15291 [extracellular] + pmet_HMR_7358 [Golgi apparatus] => H+ [Golgi apparatus] + keratan sulfate I biosynthesis, precursor 24 [Golgi apparatus] + UDP [Golgi apparatus]
   Genes: B4GALT1

42. (arm) (arm_HMR_7359)
   keratan sulfate I biosynthesis, precursor 24 + UDP-N-acetylglucosamine => pmet_HMR_7359  (Golgi apparatus)
   Genes: B3GNT2 or B4GAT1 or QTGAL or B3GNT4

43. (No1) (HMR_7359No1)
   0.0015694 prot_Q9NY97 [extracellular] + pmet_HMR_7359 [Golgi apparatus] => H+ [Golgi apparatus] + keratan sulfate I biosynthesis, precursor 25 [Golgi apparatus] + UDP [Golgi apparatus]
   Genes: B3GNT2

44. (No1) (HMR_7360No1)
   keratan sulfate I biosynthesis, precursor 25 [Golgi apparatus] + PAPS [Golgi apparatus] + 0.00053419 prot_Q9Y4C5 [extracellular] => H+ [Golgi apparatus] + keratan sulfate I biosynthesis, precursor 26 [Golgi apparatus] + PAP [Golgi apparatus]
   Genes: CHST2

45. (arm) (arm_HMR_7361)
   keratan sulfate I biosynthesis, precursor 26 + UDP-galactose => pmet_HMR_7361  (Golgi apparatus)
   Genes: B4GALT1 or B4GALT2 or B4GALT5 or B4GALT3

46. (No1) (HMR_7361No1)
   5.4616e-08 prot_P15291 [extracellular] + pmet_HMR_7361 [Golgi apparatus] => H+ [Golgi apparatus] + keratan sulfate I biosynthesis, precursor 27 [Golgi apparatus] + UDP [Golgi apparatus]
   Genes: B4GALT1

47. (arm) (arm_HMR_7362)
   keratan sulfate I biosynthesis, precursor 27 + UDP-N-acetylglucosamine => pmet_HMR_7362  (Golgi apparatus)
   Genes: B3GNT2 or B4GAT1 or QTGAL or B3GNT4

48. (No1) (HMR_7362No1)
   0.0015694 prot_Q9NY97 [extracellular] + pmet_HMR_7362 [Golgi apparatus] => H+ [Golgi apparatus] + keratan sulfate I biosynthesis, precursor 28 [Golgi apparatus] + UDP [Golgi apparatus]
   Genes: B3GNT2

49. (No1) (HMR_7363No1)
   keratan sulfate I biosynthesis, precursor 28 [Golgi apparatus] + PAPS [Golgi apparatus] + 0.00053419 prot_Q9Y4C5 [extracellular] => H+ [Golgi apparatus] + keratan sulfate I biosynthesis, precursor 29 [Golgi apparatus] + PAP [Golgi apparatus]
   Genes: CHST2

50. (arm) (arm_HMR_7364)
   keratan sulfate I biosynthesis, precursor 29 + UDP-galactose => pmet_HMR_7364  (Golgi apparatus)
   Genes: B4GALT1 or B4GALT2 or B4GALT5 or B4GALT3

51. (No1) (HMR_7364No1)
   5.4616e-08 prot_P15291 [extracellular] + pmet_HMR_7364 [Golgi apparatus] => H+ [Golgi apparatus] + keratan sulfate I biosynthesis, precursor 30 [Golgi apparatus] + UDP [Golgi apparatus]
   Genes: B4GALT1

52. (arm) (arm_HMR_7365)
   keratan sulfate I biosynthesis, precursor 30 + UDP-N-acetylglucosamine => pmet_HMR_7365  (Golgi apparatus)
   Genes: B3GNT2 or B4GAT1 or QTGAL or B3GNT4

53. (No1) (HMR_7365No1)
   0.0015694 prot_Q9NY97 [extracellular] + pmet_HMR_7365 [Golgi apparatus] => H+ [Golgi apparatus] + keratan sulfate I biosynthesis, precursor 31 [Golgi apparatus] + UDP [Golgi apparatus]
   Genes: B3GNT2

54. (No1) (HMR_7366No1)
   keratan sulfate I biosynthesis, precursor 31 [Golgi apparatus] + PAPS [Golgi apparatus] + 0.00053419 prot_Q9Y4C5 [extracellular] => H+ [Golgi apparatus] + keratan sulfate I biosynthesis, precursor 32 [Golgi apparatus] + PAP [Golgi apparatus]
   Genes: CHST2

55. (arm) (arm_HMR_7367)
   keratan sulfate I biosynthesis, precursor 32 + UDP-galactose => pmet_HMR_7367  (Golgi apparatus)
   Genes: B4GALT1 or B4GALT2 or B4GALT5 or B4GALT3

56. (No1) (HMR_7367No1)
   5.4616e-08 prot_P15291 [extracellular] + pmet_HMR_7367 [Golgi apparatus] => H+ [Golgi apparatus] + keratan sulfate I biosynthesis, precursor 33 [Golgi apparatus] + UDP [Golgi apparatus]
   Genes: B4GALT1

57. (arm) (arm_HMR_7368)
   keratan sulfate I biosynthesis, precursor 33 + UDP-N-acetylglucosamine => pmet_HMR_7368  (Golgi apparatus)
   Genes: B3GNT2 or B4GAT1 or QTGAL or B3GNT4

58. (No1) (HMR_7368No1)
   0.0015694 prot_Q9NY97 [extracellular] + pmet_HMR_7368 [Golgi apparatus] => H+ [Golgi apparatus] + keratan sulfate I biosynthesis, precursor 34 [Golgi apparatus] + UDP [Golgi apparatus]
   Genes: B3GNT2

59. (No1) (HMR_7369No1)
   keratan sulfate I biosynthesis, precursor 34 [Golgi apparatus] + PAPS [Golgi apparatus] + 0.00053419 prot_Q9Y4C5 [extracellular] => H+ [Golgi apparatus] + keratan sulfate I biosynthesis, precursor 35 [Golgi apparatus] + PAP [Golgi apparatus]
   Genes: CHST2

60. (arm) (arm_HMR_7370)
   keratan sulfate I biosynthesis, precursor 35 + UDP-galactose => pmet_HMR_7370  (Golgi apparatus)
   Genes: B4GALT1 or B4GALT2 or B4GALT5 or B4GALT3

61. (No1) (HMR_7370No1)
   5.4616e-08 prot_P15291 [extracellular] + pmet_HMR_7370 [Golgi apparatus] => H+ [Golgi apparatus] + keratan sulfate I biosynthesis, precursor 36 [Golgi apparatus] + UDP [Golgi apparatus]
   Genes: B4GALT1

62. (arm) (arm_HMR_7371)
   keratan sulfate I biosynthesis, precursor 36 + PAPS => pmet_HMR_7371  (Golgi apparatus)
   Genes: CHST3 or CHST7

63. (No1) (HMR_7371No1)
   1.0769 prot_Q7LGC8 [extracellular] + pmet_HMR_7371 [Golgi apparatus] => H+ [Golgi apparatus] + keratan sulfate I [Golgi apparatus] + PAP [Golgi apparatus]
   Genes: CHST3

64. (No2) (HMR_7371No2)
   1.0769 prot_Q9NS84 [extracellular] + pmet_HMR_7371 [Golgi apparatus] => H+ [Golgi apparatus] + keratan sulfate I [Golgi apparatus] + PAP [Golgi apparatus]
   Genes: CHST7

65. (No2) (HMR_7370No2)
   5.4616e-08 prot_O60909 [extracellular] + pmet_HMR_7370 [Golgi apparatus] => H+ [Golgi apparatus] + keratan sulfate I biosynthesis, precursor 36 [Golgi apparatus] + UDP [Golgi apparatus]
   Genes: B4GALT2

66. (No3) (HMR_7370No3)
   5.4616e-08 prot_O43286 [extracellular] + pmet_HMR_7370 [Golgi apparatus] => H+ [Golgi apparatus] + keratan sulfate I biosynthesis, precursor 36 [Golgi apparatus] + UDP [Golgi apparatus]
   Genes: B4GALT5

67. (No4) (HMR_7370No4)
   5.4616e-08 prot_O60512 [extracellular] + pmet_HMR_7370 [Golgi apparatus] => H+ [Golgi apparatus] + keratan sulfate I biosynthesis, precursor 36 [Golgi apparatus] + UDP [Golgi apparatus]
   Genes: B4GALT3

68. (No2) (HMR_7368No2)
   0.00029869 prot_O43505 [extracellular] + pmet_HMR_7368 [Golgi apparatus] => H+ [Golgi apparatus] + keratan sulfate I biosynthesis, precursor 34 [Golgi apparatus] + UDP [Golgi apparatus]
   Genes: B4GAT1

69. (No3) (HMR_7368No3)
   0.00029869 prot_Q67FW5 [extracellular] + pmet_HMR_7368 [Golgi apparatus] => H+ [Golgi apparatus] + keratan sulfate I biosynthesis, precursor 34 [Golgi apparatus] + UDP [Golgi apparatus]
   Genes: QTGAL

70. (No4) (HMR_7368No4)
   0.0015694 prot_Q9C0J1 [extracellular] + pmet_HMR_7368 [Golgi apparatus] => H+ [Golgi apparatus] + keratan sulfate I biosynthesis, precursor 34 [Golgi apparatus] + UDP [Golgi apparatus]
   Genes: B3GNT4

71. (No2) (HMR_7367No2)
   5.4616e-08 prot_O60909 [extracellular] + pmet_HMR_7367 [Golgi apparatus] => H+ [Golgi apparatus] + keratan sulfate I biosynthesis, precursor 33 [Golgi apparatus] + UDP [Golgi apparatus]
   Genes: B4GALT2

72. (No3) (HMR_7367No3)
   5.4616e-08 prot_O43286 [extracellular] + pmet_HMR_7367 [Golgi apparatus] => H+ [Golgi apparatus] + keratan sulfate I biosynthesis, precursor 33 [Golgi apparatus] + UDP [Golgi apparatus]
   Genes: B4GALT5

73. (No4) (HMR_7367No4)
   5.4616e-08 prot_O60512 [extracellular] + pmet_HMR_7367 [Golgi apparatus] => H+ [Golgi apparatus] + keratan sulfate I biosynthesis, precursor 33 [Golgi apparatus] + UDP [Golgi apparatus]
   Genes: B4GALT3

74. (No2) (HMR_7365No2)
   0.00029869 prot_O43505 [extracellular] + pmet_HMR_7365 [Golgi apparatus] => H+ [Golgi apparatus] + keratan sulfate I biosynthesis, precursor 31 [Golgi apparatus] + UDP [Golgi apparatus]
   Genes: B4GAT1

75. (No3) (HMR_7365No3)
   0.00029869 prot_Q67FW5 [extracellular] + pmet_HMR_7365 [Golgi apparatus] => H+ [Golgi apparatus] + keratan sulfate I biosynthesis, precursor 31 [Golgi apparatus] + UDP [Golgi apparatus]
   Genes: QTGAL

76. (No4) (HMR_7365No4)
   0.0015694 prot_Q9C0J1 [extracellular] + pmet_HMR_7365 [Golgi apparatus] => H+ [Golgi apparatus] + keratan sulfate I biosynthesis, precursor 31 [Golgi apparatus] + UDP [Golgi apparatus]
   Genes: B3GNT4

77. (No2) (HMR_7364No2)
   5.4616e-08 prot_O60909 [extracellular] + pmet_HMR_7364 [Golgi apparatus] => H+ [Golgi apparatus] + keratan sulfate I biosynthesis, precursor 30 [Golgi apparatus] + UDP [Golgi apparatus]
   Genes: B4GALT2

78. (No3) (HMR_7364No3)
   5.4616e-08 prot_O43286 [extracellular] + pmet_HMR_7364 [Golgi apparatus] => H+ [Golgi apparatus] + keratan sulfate I biosynthesis, precursor 30 [Golgi apparatus] + UDP [Golgi apparatus]
   Genes: B4GALT5

79. (No4) (HMR_7364No4)
   5.4616e-08 prot_O60512 [extracellular] + pmet_HMR_7364 [Golgi apparatus] => H+ [Golgi apparatus] + keratan sulfate I biosynthesis, precursor 30 [Golgi apparatus] + UDP [Golgi apparatus]
   Genes: B4GALT3

80. (No2) (HMR_7362No2)
   0.00029869 prot_O43505 [extracellular] + pmet_HMR_7362 [Golgi apparatus] => H+ [Golgi apparatus] + keratan sulfate I biosynthesis, precursor 28 [Golgi apparatus] + UDP [Golgi apparatus]
   Genes: B4GAT1

81. (No3) (HMR_7362No3)
   0.00029869 prot_Q67FW5 [extracellular] + pmet_HMR_7362 [Golgi apparatus] => H+ [Golgi apparatus] + keratan sulfate I biosynthesis, precursor 28 [Golgi apparatus] + UDP [Golgi apparatus]
   Genes: QTGAL

82. (No4) (HMR_7362No4)
   0.0015694 prot_Q9C0J1 [extracellular] + pmet_HMR_7362 [Golgi apparatus] => H+ [Golgi apparatus] + keratan sulfate I biosynthesis, precursor 28 [Golgi apparatus] + UDP [Golgi apparatus]
   Genes: B3GNT4

83. (No2) (HMR_7361No2)
   5.4616e-08 prot_O60909 [extracellular] + pmet_HMR_7361 [Golgi apparatus] => H+ [Golgi apparatus] + keratan sulfate I biosynthesis, precursor 27 [Golgi apparatus] + UDP [Golgi apparatus]
   Genes: B4GALT2

84. (No3) (HMR_7361No3)
   5.4616e-08 prot_O43286 [extracellular] + pmet_HMR_7361 [Golgi apparatus] => H+ [Golgi apparatus] + keratan sulfate I biosynthesis, precursor 27 [Golgi apparatus] + UDP [Golgi apparatus]
   Genes: B4GALT5

85. (No4) (HMR_7361No4)
   5.4616e-08 prot_O60512 [extracellular] + pmet_HMR_7361 [Golgi apparatus] => H+ [Golgi apparatus] + keratan sulfate I biosynthesis, precursor 27 [Golgi apparatus] + UDP [Golgi apparatus]
   Genes: B4GALT3

86. (No2) (HMR_7359No2)
   0.00029869 prot_O43505 [extracellular] + pmet_HMR_7359 [Golgi apparatus] => H+ [Golgi apparatus] + keratan sulfate I biosynthesis, precursor 25 [Golgi apparatus] + UDP [Golgi apparatus]
   Genes: B4GAT1

87. (No3) (HMR_7359No3)
   0.00029869 prot_Q67FW5 [extracellular] + pmet_HMR_7359 [Golgi apparatus] => H+ [Golgi apparatus] + keratan sulfate I biosynthesis, precursor 25 [Golgi apparatus] + UDP [Golgi apparatus]
   Genes: QTGAL

88. (No4) (HMR_7359No4)
   0.0015694 prot_Q9C0J1 [extracellular] + pmet_HMR_7359 [Golgi apparatus] => H+ [Golgi apparatus] + keratan sulfate I biosynthesis, precursor 25 [Golgi apparatus] + UDP [Golgi apparatus]
   Genes: B3GNT4

89. (No2) (HMR_7358No2)
   5.4616e-08 prot_O60909 [extracellular] + pmet_HMR_7358 [Golgi apparatus] => H+ [Golgi apparatus] + keratan sulfate I biosynthesis, precursor 24 [Golgi apparatus] + UDP [Golgi apparatus]
   Genes: B4GALT2

90. (No3) (HMR_7358No3)
   5.4616e-08 prot_O43286 [extracellular] + pmet_HMR_7358 [Golgi apparatus] => H+ [Golgi apparatus] + keratan sulfate I biosynthesis, precursor 24 [Golgi apparatus] + UDP [Golgi apparatus]
   Genes: B4GALT5

91. (No4) (HMR_7358No4)
   5.4616e-08 prot_O60512 [extracellular] + pmet_HMR_7358 [Golgi apparatus] => H+ [Golgi apparatus] + keratan sulfate I biosynthesis, precursor 24 [Golgi apparatus] + UDP [Golgi apparatus]
   Genes: B4GALT3

92. (No2) (HMR_7356No2)
   0.00029869 prot_O43505 [extracellular] + pmet_HMR_7356 [Golgi apparatus] => H+ [Golgi apparatus] + keratan sulfate I biosynthesis, precursor 22 [Golgi apparatus] + UDP [Golgi apparatus]
   Genes: B4GAT1

93. (No3) (HMR_7356No3)
   0.00029869 prot_Q67FW5 [extracellular] + pmet_HMR_7356 [Golgi apparatus] => H+ [Golgi apparatus] + keratan sulfate I biosynthesis, precursor 22 [Golgi apparatus] + UDP [Golgi apparatus]
   Genes: QTGAL

94. (No4) (HMR_7356No4)
   0.0015694 prot_Q9C0J1 [extracellular] + pmet_HMR_7356 [Golgi apparatus] => H+ [Golgi apparatus] + keratan sulfate I biosynthesis, precursor 22 [Golgi apparatus] + UDP [Golgi apparatus]
   Genes: B3GNT4

95. (No2) (HMR_7355No2)
   5.4616e-08 prot_O60909 [extracellular] + pmet_HMR_7355 [Golgi apparatus] => H+ [Golgi apparatus] + keratan sulfate I biosynthesis, precursor 21 [Golgi apparatus] + UDP [Golgi apparatus]
   Genes: B4GALT2

96. (No3) (HMR_7355No3)
   5.4616e-08 prot_O43286 [extracellular] + pmet_HMR_7355 [Golgi apparatus] => H+ [Golgi apparatus] + keratan sulfate I biosynthesis, precursor 21 [Golgi apparatus] + UDP [Golgi apparatus]
   Genes: B4GALT5

97. (No4) (HMR_7355No4)
   5.4616e-08 prot_O60512 [extracellular] + pmet_HMR_7355 [Golgi apparatus] => H+ [Golgi apparatus] + keratan sulfate I biosynthesis, precursor 21 [Golgi apparatus] + UDP [Golgi apparatus]
   Genes: B4GALT3

98. (No2) (HMR_7353No2)
   0.00029869 prot_O43505 [extracellular] + pmet_HMR_7353 [Golgi apparatus] => H+ [Golgi apparatus] + keratan sulfate I biosynthesis, precursor 19 [Golgi apparatus] + UDP [Golgi apparatus]
   Genes: B4GAT1

99. (No3) (HMR_7353No3)
   0.00029869 prot_Q67FW5 [extracellular] + pmet_HMR_7353 [Golgi apparatus] => H+ [Golgi apparatus] + keratan sulfate I biosynthesis, precursor 19 [Golgi apparatus] + UDP [Golgi apparatus]
   Genes: QTGAL

100. (No4) (HMR_7353No4)
   0.0015694 prot_Q9C0J1 [extracellular] + pmet_HMR_7353 [Golgi apparatus] => H+ [Golgi apparatus] + keratan sulfate I biosynthesis, precursor 19 [Golgi apparatus] + UDP [Golgi apparatus]
   Genes: B3GNT4

101. (No2) (HMR_7352No2)
   5.4616e-08 prot_O60909 [extracellular] + pmet_HMR_7352 [Golgi apparatus] => H+ [Golgi apparatus] + keratan sulfate I biosynthesis, precursor 18 [Golgi apparatus] + UDP [Golgi apparatus]
   Genes: B4GALT2

102. (No3) (HMR_7352No3)
   5.4616e-08 prot_O43286 [extracellular] + pmet_HMR_7352 [Golgi apparatus] => H+ [Golgi apparatus] + keratan sulfate I biosynthesis, precursor 18 [Golgi apparatus] + UDP [Golgi apparatus]
   Genes: B4GALT5

103. (No4) (HMR_7352No4)
   5.4616e-08 prot_O60512 [extracellular] + pmet_HMR_7352 [Golgi apparatus] => H+ [Golgi apparatus] + keratan sulfate I biosynthesis, precursor 18 [Golgi apparatus] + UDP [Golgi apparatus]
   Genes: B4GALT3

104. (No2) (HMR_7350No2)
   0.00029869 prot_O43505 [extracellular] + pmet_HMR_7350 [Golgi apparatus] => H+ [Golgi apparatus] + keratan sulfate I biosynthesis, precursor 16 [Golgi apparatus] + UDP [Golgi apparatus]
   Genes: B4GAT1

105. (No3) (HMR_7350No3)
   0.00029869 prot_Q67FW5 [extracellular] + pmet_HMR_7350 [Golgi apparatus] => H+ [Golgi apparatus] + keratan sulfate I biosynthesis, precursor 16 [Golgi apparatus] + UDP [Golgi apparatus]
   Genes: QTGAL

106. (No4) (HMR_7350No4)
   0.0015694 prot_Q9C0J1 [extracellular] + pmet_HMR_7350 [Golgi apparatus] => H+ [Golgi apparatus] + keratan sulfate I biosynthesis, precursor 16 [Golgi apparatus] + UDP [Golgi apparatus]
   Genes: B3GNT4

107. (No2) (HMR_7349No2)
   5.4616e-08 prot_O60909 [extracellular] + pmet_HMR_7349 [Golgi apparatus] => H+ [Golgi apparatus] + keratan sulfate I biosynthesis, precursor 15 [Golgi apparatus] + UDP [Golgi apparatus]
   Genes: B4GALT2

108. (No3) (HMR_7349No3)
   5.4616e-08 prot_O43286 [extracellular] + pmet_HMR_7349 [Golgi apparatus] => H+ [Golgi apparatus] + keratan sulfate I biosynthesis, precursor 15 [Golgi apparatus] + UDP [Golgi apparatus]
   Genes: B4GALT5

109. (No4) (HMR_7349No4)
   5.4616e-08 prot_O60512 [extracellular] + pmet_HMR_7349 [Golgi apparatus] => H+ [Golgi apparatus] + keratan sulfate I biosynthesis, precursor 15 [Golgi apparatus] + UDP [Golgi apparatus]
   Genes: B4GALT3

110. (No2) (HMR_7347No2)
   0.00029869 prot_O43505 [extracellular] + pmet_HMR_7347 [Golgi apparatus] => H+ [Golgi apparatus] + keratan sulfate I biosynthesis, precursor 13 [Golgi apparatus] + UDP [Golgi apparatus]
   Genes: B4GAT1

111. (No3) (HMR_7347No3)
   0.00029869 prot_Q67FW5 [extracellular] + pmet_HMR_7347 [Golgi apparatus] => H+ [Golgi apparatus] + keratan sulfate I biosynthesis, precursor 13 [Golgi apparatus] + UDP [Golgi apparatus]
   Genes: QTGAL

112. (No4) (HMR_7347No4)
   0.0015694 prot_Q9C0J1 [extracellular] + pmet_HMR_7347 [Golgi apparatus] => H+ [Golgi apparatus] + keratan sulfate I biosynthesis, precursor 13 [Golgi apparatus] + UDP [Golgi apparatus]
   Genes: B3GNT4

113. (No2) (HMR_7346No2)
   5.4616e-08 prot_O60909 [extracellular] + pmet_HMR_7346 [Golgi apparatus] => H+ [Golgi apparatus] + keratan sulfate I biosynthesis, precursor 12 [Golgi apparatus] + UDP [Golgi apparatus]
   Genes: B4GALT2

114. (No3) (HMR_7346No3)
   5.4616e-08 prot_O43286 [extracellular] + pmet_HMR_7346 [Golgi apparatus] => H+ [Golgi apparatus] + keratan sulfate I biosynthesis, precursor 12 [Golgi apparatus] + UDP [Golgi apparatus]
   Genes: B4GALT5

115. (No4) (HMR_7346No4)
   5.4616e-08 prot_O60512 [extracellular] + pmet_HMR_7346 [Golgi apparatus] => H+ [Golgi apparatus] + keratan sulfate I biosynthesis, precursor 12 [Golgi apparatus] + UDP [Golgi apparatus]
   Genes: B4GALT3